One subsystem of AGORA2 Streptococcus pneumoniae GA41301, a genome-scale metabolic model of Streptococcus pneumoniae GA41301, version 2.01: 5 reactions and 5 genes.

1. Hydroxymethylglutaryl CoA synthase, EC 2.3.3.10
   CoA + H+ + Hydroxymethylglutaryl-CoA <=> Acetoacetyl-CoA + Acetyl-CoA + H2O  (cytosol)
   Genes: SPAR68_RS11860

2. Mevalonate Kinase (ATP) Cytosol
   ATP + (R)-mevalonate => (R)-5-phosphonatomevalonate(3-) + ADP + H+  (cytosol)
   Genes: SPAR68_RS05615

3. Phosphomevalonate Kinase, Cytosol
   (R)-5-phosphonatomevalonate(3-) + ATP => (R)-5-Diphosphomevalonate + ADP  (cytosol)
   Genes: SPAR68_RS05625

4. Diphosphomevalonate Decarboxylase, Cytosol
   (R)-5-Diphosphomevalonate + ATP => ADP + CO2 + Isopentenyl diphosphate + phosphate  (cytosol)
   Genes: SPAR68_RS05620

5. Isopentenyl-Diphosphate D-Isomerase, EC 5.3.3.2
   Isopentenyl diphosphate <=> Dimethylallyl diphosphate  (cytosol)
   Genes: SPAR68_RS05630

Genes: SPAR68_RS05620, SPAR68_RS11860, SPAR68_RS05630, SPAR68_RS05615, SPAR68_RS05625

Subsystem: Squalene and cholesterol synthesis